One subsystem of AGORA2 Bacteroides vulgatus ERR2230150, a genome-scale metabolic model of Bacteroides vulgatus ERR2230150, version 2.01: 4 reactions and 8 genes.

reaction | equation | compartment | EC | gene rule | PMID
Oxaloacetate Decarboxylase | H+ + Oxaloacetate => CO2 + Pyruvate | cytosol | 1.1.1.38, 1.1.1.40, 4.1.1.-, 4.1.1.3 | ERR2230150.contigs.RAST.CDS.2827 or (ERR2230150.contigs.RAST.CDS.2828 or ERR2230150.contigs.RAST.CDS.3905) or (ERR2230150.contigs.RAST.CDS.2829 or ERR2230150.contigs.RAST.CDS.2572) | -
ATP:(R)-Glycerate 3-Phosphotransferase Ec:2.7.1.31 | ATP + D-glycerate => 3-Phospho-D-glycerate + ADP + H+ | cytosol | 2.7.1.31 | ERR2230150.contigs.RAST.CDS.1819 or ERR2230150.contigs.RAST.CDS.95 | -
Isocitrate:NADP+ Oxidoreductase (Decarboxylating) Ec:1.1.1.42 | Isocitrate + NADP+ <=> oxalatosuccinate(3-) + H+ + NADPH | cytosol | 1.1.1.42 | ERR2230150.contigs.RAST.CDS.2807 | -
Oxalosuccinate:NADP+ Oxidoreductase (Decarboxylating) Ec:1.1.1.42 | oxalatosuccinate(3-) + H+ => 2-Oxoglutarate + CO2 | cytosol | 1.1.1.42 | ERR2230150.contigs.RAST.CDS.2807 | -

Genes: ERR2230150.contigs.RAST.CDS.2827, ERR2230150.contigs.RAST.CDS.2828, ERR2230150.contigs.RAST.CDS.3905, ERR2230150.contigs.RAST.CDS.2829, ERR2230150.contigs.RAST.CDS.2572, ERR2230150.contigs.RAST.CDS.2807, ERR2230150.contigs.RAST.CDS.1819, ERR2230150.contigs.RAST.CDS.95

Subsystem: Unassigned